One subsystem of Lactobacillus brevis strain JK09-- (Tjmoutinho/Lactobacillus), a genome-scale metabolic model of Levilactobacillus brevis: 8 reactions and 5 genes.
The model file names no subsystems; reactions are grouped by the subsystem or pathway that their identifiers have in BiGG, VMH, KEGG or MetaCyc, so a group may be only a fragment of its pathway.

1. 5,10-methylenetetrahydrofolate:NADP+ oxidoreductase, EC 1.5.1.5
   NADP + 5-10-Methylenetetrahydrofolate <=> NADPH + 5-10-Methenyltetrahydrofolate  (cytosol)
   Genes: 1580_._132_._peg_._1748 and 1580_._132_._peg_._1748

2. 5,10-Methenyltetrahydrofolate 5-hydrolase(decyclizing), EC 3.5.4.9
   H2O + 5-10-Methenyltetrahydrofolate <=> H+ + 10-Formyltetrahydrofolate  (cytosol)
   Genes: 1580_._132_._peg_._450 or (1580_._132_._peg_._1748 and 1580_._132_._peg_._1748)

3. Formate:tetrahydrofolate ligase (ADP-forming), EC 6.3.4.3
   ATP + Formate + Tetrahydrofolate <=> ADP + Phosphate + 10-Formyltetrahydrofolate  (cytosol)
   Genes: 1580_._132_._peg_._450

4. 5-Formyltetrahydrofolate:L-glutamate N-formiminotransferase, EC 2.1.2.5
   L-Glutamate + 5-Formyltetrahydrofolate <=> H+ + Tetrahydrofolate + N-Formyl-L-glutamate  (cytosol)
   Genes: 1580_._132_._peg_._2168

5. 5,6,7,8-Tetrahydrofolate:NADP+ oxidoreductase, EC 1.5.1.3
   NADP + Tetrahydrofolate <=> NADPH + H+ + Dihydrofolate  (cytosol)
   Genes: 1580_._132_._peg_._893

6. Dihydrofolate:NADP+ oxidoreductase, EC 1.5.1.3
   NADP + Dihydrofolate <=> NADPH + H+ + Folate  (cytosol)
   Genes: 1580_._132_._peg_._893

7. 5-Formyltetrahydrofolate cyclo-ligase (ADP-forming), EC 6.3.3.2
   ATP + 5-Formyltetrahydrofolate => ADP + Phosphate + 5-10-Methenyltetrahydrofolate  (cytosol)
   Genes: 1580_._132_._peg_._2322

8. 5-methyltetrahydrofolate:NADP+ oxidoreductase, EC 1.5.1.20
   NADPH + H+ + 5-10-Methylenetetrahydrofolate => NADP + 5-Methyltetrahydrofolate  (cytosol)

Genes: 1580_._132_._peg_._1748, 1580_._132_._peg_._2168, 1580_._132_._peg_._450, 1580_._132_._peg_._2322, 1580_._132_._peg_._893

Subsystem: One carbon pool by folate